One subsystem of pruned_model (marichards/methanococcus), a genome-scale metabolic model of an organism or community that the file does not name: 5 reactions and 6 genes.
The model file names no subsystems; reactions are grouped by the subsystem or pathway that their identifiers have in BiGG, VMH, KEGG or MetaCyc, so a group may be only a fragment of its pathway.

- Sedoheptulose7-phosphate + Glyceraldehyde3-phosphate <=> D-Xylulose5-phosphate + ribose-5-phosphate in the cytosol. Sedoheptulose-7-phosphate:D-glyceraldehyde-3-phosphate (EC 2.2.1.1), encoded by fig|267377.1.peg.1113 or fig|267377.1.peg.1115.
- D-Ribulose5-phosphate <=> D-Xylulose5-phosphate in the cytosol. D-Ribulose-5-phosphate 3-epimerase (EC 5.1.3.1), encoded by fig|267377.1.peg.1114.
- ATP + ribose-5-phosphate <=> AMP + PRPP in the cytosol. ATP:D-ribose-5-phosphate pyrophosphotransferase (EC 2.7.6.1), encoded by fig|267377.1.peg.410.
- ribose-5-phosphate <=> D-Ribulose5-phosphate in the cytosol. D-Ribose-5-phosphate ketol-isomerase (EC 5.3.1.6), encoded by fig|267377.1.peg.1189.
- Sedoheptulose7-phosphate + Glyceraldehyde3-phosphate <=> D-fructose-6-phosphate + D-Erythrose4-phosphate in the cytosol. Sedoheptulose-7-phosphate:D-glyceraldehyde-3-phosphate (EC 2.2.1.2), encoded by fig|267377.1.peg.1308.

Genes: fig|267377.1.peg.1113, fig|267377.1.peg.1115, fig|267377.1.peg.1308, fig|267377.1.peg.1114, fig|267377.1.peg.410, fig|267377.1.peg.1189

Subsystem: Pentose phosphate pathway